Terpenoid backbone biosynthesis in Gardnerella vaginalis
Subsystem of 2702.103 (emmamglass/Gardnerella_Pangenome), a genome-scale metabolic model of Gardnerella vaginalis. It holds 9 reactions and 7 genes.
The model file names no subsystems; reactions are grouped by the subsystem or pathway that their identifiers have in BiGG, VMH, KEGG or MetaCyc, so a group may be only a fragment of its pathway.
Identifiers like gvg:HMPREF0421_21108 are KEGG genes, often of other species, which seem to stand in for this genome's matching genes.

1. Hydroxymethylglutaryl-Coa Reductase, EC 1.1.1.88
   2 NAD + Mevalonic acid + CoA <-> 2 NADH + HMG-CoA + 2 H+  (cytosol)
   Genes: gvg:HMPREF0421_21108

2. Atp:(R)-5-Diphosphomevalonate Carboxy-Lyase (Adding Atp; Isopentenyl-Diphosphate-Forming), EC 4.1.1.33
   5-diphosphomevalonate + ATP -> Isopentenyldiphosphate + ADP + Phosphate + CO2  (cytosol)
   Genes: gvg:HMPREF0421_21152

3. Isopentenylpyrophosphate Isomerase, EC 5.3.3.2
   Isopentenyldiphosphate <-> DMAPP  (cytosol)
   Genes: gvg:HMPREF0421_21151 or piv:NCTC13079_01562

4. (2E,6E)-farnesyl diphosphate synthetase, EC 2.5.1.1
   Isopentenyldiphosphate + DMAPP -> PPi + H+ + Geranyldiphosphate  (cytosol)
   Genes: gvg:HMPREF0421_20604

5. (2E,6E)-farnesyl diphosphate synthase, EC 2.5.1.10
   Geranyldiphosphate + Isopentenyldiphosphate -> Farnesyldiphosphate + PPi + H+  (cytosol)
   Genes: gvg:HMPREF0421_20604

6. Trans,Trans-Farnesyl-Diphosphate:Isopentenyl-Diphosphate Farnesyltranstransferase, EC 2.5.1.29
   Isopentenyldiphosphate + Farnesyldiphosphate -> Geranylgeranyl diphosphate + PPi + H+  (cytosol)
   Genes: gvg:HMPREF0421_20604

7. Di-Trans,Poly-Cis-Decaprenyl-Diphosphate:Isopentenyl-Diphosphate, EC 2.5.1.31
   trans,trans,cis-Geranylgeranyl diphosphate + 7 Isopentenyldiphosphate -> 7 PPi + 7 H+ + Bactoprenyl diphosphate  (cytosol)
   Genes: gvg:HMPREF0421_20508

8. (E)-4-hydroxy-3-methylbut-2-en-1-yl diphosphate reductase, EC 1.17.1.2
   1-Hydroxy-2-methyl-2-butenyl 4-diphosphate + NADH + H+ -> H2O + NAD + DMAPP  (cytosol)
   Genes: tfr:BR63_04245

9. (E)-4-hydroxy-3-methylbut-2-en-1-yl diphosphate reductase, EC 1.17.1.2
   NADPH + H+ + 1-Hydroxy-2-methyl-2-butenyl 4-diphosphate -> H2O + NADP + Isopentenyldiphosphate  (cytosol)
   Genes: tfr:BR63_04245